A KEGG organism pathway
Organism: Treponema sp. OMZ 803 (Prokaryotes > Bacteria > Spirochaetota > Treponema)
Genes are placed on KEGG's reference pathway by orthology. The organism may not use every step.
Only part of this genome's gene assignments is listed here.

Reactions
- UDP-N-acetyl-3-(1-carboxyvinyl)-D-glucosamine => UDP-N-acetylmuramate. UDP-N-acetylmuramate + NAD+ <=> UDP-N-acetyl-3-(1-carboxyvinyl)-D-glucosamine + NADH + H+ (R03191, EC 1.3.1.98). Catalysed by UDP-N-acetylmuramate dehydrogenase: murB (ABH09_08885).
- UDP-N-acetylmuramoyl-L-alanine => UDP-N-acetylmuramoyl-L-alanyl-D-glutamate. ATP + UDP-N-acetylmuramoyl-L-alanine + D-Glutamate <=> ADP + Orthophosphate + UDP-N-acetylmuramoyl-L-alanyl-D-glutamate (R02783, EC 6.3.2.9). Catalysed by UDP-N-acetylmuramoylalanine--D-glutamate ligase: murD (ABH09_02500).
- UDP-N-acetylmuramoyl-L-alanyl-gamma-D-glutamyl-L-lysine + D-Alanyl-D-alanine => UDPMurNAc(oyl-L-Ala-D-gamma-Glu-L-Lys-D-Ala-D-Ala). ATP + UDP-N-acetylmuramoyl-L-alanyl-gamma-D-glutamyl-L-lysine + D-Alanyl-D-alanine <=> ADP + Orthophosphate + UDPMurNAc(oyl-L-Ala-D-gamma-Glu-L-Lys-D-Ala-D-Ala) (R04573, EC 6.3.2.10). Catalysed by UDP-N-acetylmuramoyl-tripeptide--D-alanyl-D-alanine ligase: murF (ABH09_08350).
- UDPMurNAc(oyl-L-Ala-D-gamma-Glu-L-Lys-D-Ala-D-Ala) + di-trans,poly-cis-Undecaprenyl phosphate => MurAc(oyl-L-Ala-D-gamma-Glu-L-Lys-D-Ala-D-Ala)-diphospho-undecaprenol. UDPMurNAc(oyl-L-Ala-D-gamma-Glu-L-Lys-D-Ala-D-Ala) + di-trans,poly-cis-Undecaprenyl phosphate <=> UMP + MurAc(oyl-L-Ala-D-gamma-Glu-L-Lys-D-Ala-D-Ala)-diphospho-undecaprenol (R05629, EC 2.7.8.13). Catalysed by phospho-N-acetylmuramoyl-pentapeptide-transferase: ABH09_07645.
- MurAc(oyl-L-Ala-D-gamma-Glu-L-Lys-D-Ala-D-Ala)-diphospho-undecaprenol => Undecaprenyl-diphospho-N-acetylmuramoyl-(N-acetylglucosamine)-L-alanyl-gamma-D-glutamyl-L-lysyl-D-alanyl-D-alanine. MurAc(oyl-L-Ala-D-gamma-Glu-L-Lys-D-Ala-D-Ala)-diphospho-undecaprenol + UDP-N-acetyl-alpha-D-glucosamine <=> Undecaprenyl-diphospho-N-acetylmuramoyl-(N-acetylglucosamine)-L-alanyl-gamma-D-glutamyl-L-lysyl-D-alanyl-D-alanine + UDP (R05662, EC 2.4.1.227). Catalysed by UDP-N-acetylglucosamine--N-acetylmuramyl-(pentapeptide) pyrophosphoryl-undecaprenol N-acetylglucosamine transferase: murG (ABH09_06550).
- UDP-N-acetylmuramoyl-L-alanyl-gamma-D-glutamyl-meso-2,6-diaminopimelate + D-Alanyl-D-alanine => UDP-N-acetylmuramoyl-L-alanyl-D-glutamyl-6-carboxy-L-lysyl-D-alanyl-D-alanine. ATP + UDP-N-acetylmuramoyl-L-alanyl-gamma-D-glutamyl-meso-2,6-diaminopimelate + D-Alanyl-D-alanine <=> ADP + Orthophosphate + UDP-N-acetylmuramoyl-L-alanyl-D-glutamyl-6-carboxy-L-lysyl-D-alanyl-D-alanine (R04617, EC 6.3.2.10). Catalysed by UDP-N-acetylmuramoyl-tripeptide--D-alanyl-D-alanine ligase: murF.
- UDP-N-acetylmuramoyl-L-alanyl-D-glutamyl-6-carboxy-L-lysyl-D-alanyl-D-alanine + di-trans,poly-cis-Undecaprenyl phosphate => Undecaprenyl-diphospho-N-acetylmuramoyl-L-alanyl-D-glutamyl-meso-2,6-diaminopimeloyl-D-alanyl-D-alanine. UDP-N-acetylmuramoyl-L-alanyl-D-glutamyl-6-carboxy-L-lysyl-D-alanyl-D-alanine + di-trans,poly-cis-Undecaprenyl phosphate <=> UMP + Undecaprenyl-diphospho-N-acetylmuramoyl-L-alanyl-D-glutamyl-meso-2,6-diaminopimeloyl-D-alanyl-D-alanine (R05630, EC 2.7.8.13). Catalysed by phospho-N-acetylmuramoyl-pentapeptide-transferase: ABH09_07645.
- Undecaprenyl-diphospho-N-acetylmuramoyl-L-alanyl-D-glutamyl-meso-2,6-diaminopimeloyl-D-alanyl-D-alanine => Undecaprenyl-diphospho-N-acetylmuramoyl-(N-acetylglucosamine)-L-alanyl-D-glutamyl-meso-2,6-diaminopimeloyl-D-alanyl-D-alanine. Undecaprenyl-diphospho-N-acetylmuramoyl-L-alanyl-D-glutamyl-meso-2,6-diaminopimeloyl-D-alanyl-D-alanine + UDP-N-acetyl-alpha-D-glucosamine <=> Undecaprenyl-diphospho-N-acetylmuramoyl-(N-acetylglucosamine)-L-alanyl-D-glutamyl-meso-2,6-diaminopimeloyl-D-alanyl-D-alanine + UDP (R05032, EC 2.4.1.227). Catalysed by UDP-N-acetylglucosamine--N-acetylmuramyl-(pentapeptide) pyrophosphoryl-undecaprenol N-acetylglucosamine transferase: murG.
- UDP-N-acetyl-3-(1-carboxyvinyl)-D-glucosamine => UDP-N-acetylmuramate. UDP-N-acetylmuramate + NADP+ <=> UDP-N-acetyl-3-(1-carboxyvinyl)-D-glucosamine + NADPH + H+ (R03192, EC 1.3.1.98). Catalysed by UDP-N-acetylmuramate dehydrogenase: murB.
- trans,trans-Farnesyl diphosphate => di-trans,poly-cis-Undecaprenyl diphosphate. trans,trans-Farnesyl diphosphate + 8 Isopentenyl diphosphate <=> di-trans,poly-cis-Undecaprenyl diphosphate + 8 Diphosphate (R06447, EC 2.5.1.31). Catalysed by undecaprenyl diphosphate synthase: uppS (ABH09_07195).
- di-trans,poly-cis-Undecaprenyl diphosphate => di-trans,poly-cis-Undecaprenyl phosphate. di-trans,poly-cis-Undecaprenyl diphosphate + H2O <=> di-trans,poly-cis-Undecaprenyl phosphate + Orthophosphate (R05627, EC 3.6.1.27). Catalysed by undecaprenyl-diphosphatase: ABH09_11485.

Other genes on the map
- ftsW (ABH09_08355): peptidoglycan glycosyltransferase [K03588; EC 2.4.99.28]
- mrdA (ABH09_08695): penicillin-binding protein 2 [K05515; EC 3.4.16.4]
- rodA (ABH09_08690): peptidoglycan glycosyltransferase [K05837; EC 2.4.99.28]
- pbp4b (ABH09_12570): serine-type D-Ala-D-Ala carboxypeptidase [K21469; EC 3.4.16.4]

This pathway is Peptidoglycan biosynthesis - Treponema sp. OMZ 803.
KEGG pathway trp00550
Class: Metabolism > Glycan biosynthesis and metabolism
